Phenylpropanoid biosynthesis in Clostridium tetani (strain Massachusetts / E88)
Subsystem of Path2Models BMID000000140941, a genome-scale metabolic model of Clostridium tetani (strain Massachusetts / E88). It holds 2 reactions and 2 genes.
The model assigns no subsystems; reactions are grouped by the KEGG pathway of their KEGG reaction, so a group may be only a fragment of its pathway. Arrows are two-way because the pipeline did not curate directions.

- H(+) + S-adenosyl-L-homocysteine + feruloyl-CoA ⇌ S-adenosyl-L-methionine + caffeoyl-CoA in the intracellular. S-Adenosyl-L-methionine:caffeoyl-CoA 3-O-methyltransferase (EC 2.1.1.104), encoded by CTC_RS05340 [CTC01062] or MetaCyc_GJAM_973_MONOMER.
- H(+) + S-adenosyl-L-homocysteine + sinapoyl-CoA(4-) ⇌ S-adenosyl-L-methionine + 5-hydroxy-feruloyl-CoA in the intracellular. S-adenosyl-L-methionine:caffeoyl-CoA 3-O-methyltransferase (EC 2.1.1.104), encoded by CTC_RS05340 [CTC01062].

Genes: CTC_RS05340, MetaCyc_GJAM_973_MONOMER